Sphingomonas_melonis_Fr1_SEED_model (roschlec/phdproject): Terpenoid backbone biosynthesis
Organism: Sphingomonas melonis FR1
13 reactions and 10 genes.
The model file names no subsystems; reactions are grouped by the subsystem or pathway that their identifiers have in BiGG, VMH, KEGG or MetaCyc, so a group may be only a fragment of its pathway.

reaction | equation | compartment | EC | gene rule | PMID
rxn04996_c0: dimethyallyl diphosphate:NADP+ oxidoreductase | NADPH + H+ + 1-Hydroxy-2-methyl-2-butenyl 4-diphosphate => H2O + NADP + DMAPP | cytosol_0 | 1.17.1.2 | fig|6666666.260993.peg.1032 | -
rxn01213_c0: Dimethylallyl-diphosphate:isopentenyl-diphosphate | Isopentenyldiphosphate + DMAPP => PPi + H+ + Geranyldiphosphate | cytosol_0 | 2.5.1.1 | (fig|6666666.260993.peg.851 or fig|6666666.260993.peg.2252) and unknown genes | -
rxn01466_c0: Geranyl-diphosphate:isopentenyl-diphosphate geranyltrans-transferase | Isopentenyldiphosphate + Geranyldiphosphate => PPi + H+ + Farnesyldiphosphate | cytosol_0 | 2.5.1.10 | (fig|6666666.260993.peg.2252 or fig|6666666.260993.peg.851) and unknown genes | -
rxn09345_c0: Undecaprenyl diphosphate synthase | 8 Isopentenyldiphosphate + Farnesyldiphosphate <=> 8 PPi + 8 H+ + Bactoprenyl diphosphate | cytosol_0 | 2.5.1.31 | fig|6666666.260993.peg.916 | -
rxn13477_c0: 2E 6E farnesyl diphosphate isopentenyl diphosphate farnesyltranstransferase adding 3 isopentenyl units | Farnesyldiphosphate + 3 Isopentenyldiphosphate => all-trans-Hexaprenyl diphosphate + 3 H+ + 3 PPi | cytosol_0 | 2.5.1.83 | unknown gene | -
rxn03958_c0: 1-Deoxy-D-xylulose-5-phosphate isomeroreductase | NADP + 2-C-methyl-D-erythritol4-phosphate <=> NADPH + H+ + 1-deoxy-D-xylulose5-phosphate | cytosol_0 | 1.1.1.267 | fig|6666666.260993.peg.918 | -
rxn08352_c0: 1-hydroxy-2-methyl-2-(E)-butenyl 4-diphosphate reductase (dmpp) | NADH + H+ + 1-Hydroxy-2-methyl-2-butenyl 4-diphosphate => H2O + NAD + DMAPP | cytosol_0 | 1.17.1.2 | fig|6666666.260993.peg.1032 | -
rxn01607_c0: ATP:(R)-mevalonate 5-phosphotransferase | ATP + Mevalonic acid <=> ADP + H+ + 5-phosphomevalonate | cytosol_0 | 2.7.1.36 | fig|6666666.260993.peg.2939 or fig|6666666.260993.peg.3201 or fig|6666666.260993.peg.1710 | -
rxn08756_c0: isopentenyl diphosphate NAD oxidoreductase | NADH + H+ + 1-Hydroxy-2-methyl-2-butenyl 4-diphosphate => H2O + NAD + Isopentenyldiphosphate | cytosol_0 | 1.17.1.2 | fig|6666666.260993.peg.1032 | -
rxn03907_c0: CTP: 2-C-Methyl-D-erythritol 4-phosphate cytidylyltransferase | CTP + 2-C-methyl-D-erythritol4-phosphate <=> PPi + 4--cytidine5-diphospho-2-C-methyl-D-erythritol | cytosol_0 | 2.7.7.60 | fig|6666666.260993.peg.1270 | -
rxn03908_c0: ATP 4 Cytidine 5 diphospho 2 C methyl D erythritol 2 phosphotransferase | ATP + 4--cytidine5-diphospho-2-C-methyl-D-erythritol <=> ADP + H+ + 2-phospho-4--cytidine5-diphospho-2-C-methyl-D-erythritol | cytosol_0 | 2.7.1.148 | fig|6666666.260993.peg.1215 | -
rxn03910_c0: 2 Phospho 4 cytidine 5 diphospho 2 C methyl D erythritol CMP lyase cyclizing | 2-phospho-4--cytidine5-diphospho-2-C-methyl-D-erythritol <=> CMP + 2-C-methyl-D-erythritol2-4-cyclodiphosphate | cytosol_0 | 4.6.1.12 | fig|6666666.260993.peg.1270 | -
rxn04113_c0: isopentenyl-diphosphate:NAD(P)+ oxidoreductase | NADPH + H+ + 1-Hydroxy-2-methyl-2-butenyl 4-diphosphate => H2O + NADP + Isopentenyldiphosphate | cytosol_0 | 1.17.1.2 | fig|6666666.260993.peg.1032 | -